Protein modification in an organism or community that the file does not name
Subsystem of workspaceWorkingMsiModel25Aug (franciscozorrilla/Chalmers-iGEM2018), a genome-scale metabolic model of an organism or community that the file does not name. It holds 6 reactions.

- m00206c + m01371c → m00218c + m01285c. HMR_7617 (EC 2.7.10.1, 2.7.10.2, 2.7.12.1, 2.7.12.2), no gene assigned.
- m00218c + m02040c → m00206c + m02751c. HMR_7618 (EC 3.1.3.48), no gene assigned.
- m01365c → m00197c + m02040c. HMR_7621, no gene assigned.
- m00197c + m02040c → m00199c + m02578c. HMR_7622 (EC 3.5.3.15), no gene assigned.
- m00215c + m02040c → m00197c + m01288c. HMR_7624 (EC 3.2.2.19), no gene assigned.
- m02040c + m02496c → m01288c + m01365c. HMR_7626 (EC 3.2.2.19), no gene assigned.